De Novo Triacylglycerol Biosynthesis TG(14:0/24:0/18:1(11Z)) (SMP0151115, PW152784)

Organism: Bos taurus
Category: Metabolite Pathway / Metabolic
Propagated by homology from SMP0016365

Description:
A triglyceride (TG, triacylglycerol, TAG, or triacylglyceride) is an ester derived from glycerol and three fatty acids. Triglycerides are the main constituents of body fat in humans and other animals, as well as vegetable fat. They are also present in the blood to enable the bidirectional transference of adipose fat and blood glucose from the liver, and are a major component of human skin oils. (Wikipedia) De novo biosynthesis of triglycerides is also known as the phosphatidic acid pathway, and it is mainly associated with the liver and adipose tissue. All membrane-localized enzymes are coloured dark green in the image. First, dihydroxyacetone phosphate (or glycerone phosphate) from glycolysis is used by the cytosolic enzyme glycerol-3-phosphate dehydrogenase [NAD(+)] to synthesize sn-glycerol 3-phosphate. Second, the mitochondrial outer membrane enzyme glycerol-3-phosphate acyltransferase esterifies an acyl-group to the sn-1 position of sn-glycerol 3-phosphate to form 1-acyl-sn-glycerol 3-phosphate (lysophosphatidic acid or LPA). The next three steps are localized to the endoplasmic reticulum membrane. The enzyme 1-acyl-sn-glycerol-3-phosphate acyltransferase converts LPA into phosphatidic acid (1,2-diacyl-sn-glycerol 3-phosphate) by esterifying an acyl-group to the sn-2 position of the glycerol backbone. Next, magnesium-dependent phosphatidate phosphatase catalyzes the conversion of phosphatidic acid into diacylglycerol. Last, the enzyme diacylglycerol O-acyltransferase synthesizes triacylglycerol from diacylglycerol and a fatty acyl-CoA.

Proteins:
Glycerol-3-phosphate dehydrogenase [NAD(+)], cytoplasmic (GPD1, Q5EA88)

Metabolites:
cis-Vaccenoyl-CoA; Coenzyme A; DG(14:0/24:0/0:0); Dihydroxyacetone phosphate; Glycerol 3-phosphate; Hydrogen Ion; LysoPA(14:0/0:0); NAD; NADH; PA(14:0/24:0); Phosphate; Tetracosanoyl-CoA  ; Tetradecanoyl-CoA ; TG(14:0/24:0/18:1(11Z)); Water

Reactions among these elements:
1. Dihydroxyacetone phosphate + NADH => Glycerol 3-phosphate + NAD; enzyme: Glycerol-3-phosphate dehydrogenase [NAD(+)], cytoplasmic (GPD1)
2. Tetradecanoyl-CoA  + Glycerol 3-phosphate => Coenzyme A + LysoPA(14:0/0:0); enzyme: Glycerol-3-phosphate acyltransferase (GNPAT), glycerol-3-phosphate acyltransferase
3. LysoPA(14:0/0:0) + Tetracosanoyl-CoA   => Coenzyme A + PA(14:0/24:0); enzyme: 1-Acyl-sn-glycerol-3-phosphate acyltransferase (AGPAT1)
4. PA(14:0/24:0) + Water => DG(14:0/24:0/0:0) + Phosphate; enzyme: Phosphatidate phosphatase
5. DG(14:0/24:0/0:0) + cis-Vaccenoyl-CoA => TG(14:0/24:0/18:1(11Z)) + Coenzyme A; enzyme: Diacylglycerol O-acyltransferase

References:
PMID 16305752, PMID 16276094, PMID 11860120, PMID 19393038, PMID 11827942, PMID 12077321